sitosterol degradation to androstenedione in an organism or community that the file does not name
Subsystem of GCA_002925905.1 (dienerlab/2026_strain_course), a genome-scale metabolic model of an organism or community that the file does not name. It holds 22 reactions and 5 genes.

reaction | equation | compartment | EC | gene rule | PMID
Succinyl-CoA:acetyl-CoA C-acyltransferase | CoA + 3-Oxoadipyl-CoA → Acetyl-CoA + Succinyl-CoA | cytosol | 2.3.1.16, 2.3.1.9 | PRDB01000001_1_454 or PRDB01000006_1_122 or PRDB01000007_1_12 or PRDB01000009_1_35 or PRDB01000015_1_96 | -
acetyl-CoA:propanoyl-CoA 2-C-acetyltransferase | Acetyl-CoA + Propionyl-CoA ⇌ CoA + 2-Methylacetoacetyl-CoA | cytosol | 2.3.1.16, 2.3.1.9 | PRDB01000001_1_454 or PRDB01000006_1_122 or PRDB01000007_1_12 or PRDB01000009_1_35 or PRDB01000015_1_96 | -
butanoyl-CoA:acetyl-CoA C-butanoyltransferase | Acetyl-CoA + Butyryl-CoA ⇌ CoA + 3-Oxohexanoyl-CoA | cytosol | 2.3.1.16, 2.3.1.9 | PRDB01000001_1_454 or PRDB01000006_1_122 or PRDB01000007_1_12 or PRDB01000009_1_35 or PRDB01000015_1_96 | -
Octanoyl-CoA:acetyl-CoA C-acyltransferase | Acetyl-CoA + Octanoyl-CoA ⇌ CoA + 3-Oxodecanoyl-CoA | cytosol | 2.3.1.16, 2.3.1.9 | PRDB01000001_1_454 or PRDB01000006_1_122 or PRDB01000007_1_12 or PRDB01000009_1_35 or PRDB01000015_1_96 | -
myristoyl-CoA:acetylCoA C-myristoyltransferase | Acetyl-CoA + Myristoyl-CoA ⇌ CoA + 3-Oxopalmitoyl-CoA | cytosol | 2.3.1.16, 2.3.1.9 | PRDB01000001_1_454 or PRDB01000006_1_122 or PRDB01000007_1_12 or PRDB01000009_1_35 or PRDB01000015_1_96 | -
Decanoyl-CoA:acetyl-CoA C-acyltransferase | Acetyl-CoA + Decanoyl-CoA ⇌ CoA + 3-Oxododecanoyl-CoA | cytosol | 2.3.1.16, 2.3.1.9 | PRDB01000001_1_454 or PRDB01000006_1_122 or PRDB01000007_1_12 or PRDB01000009_1_35 or PRDB01000015_1_96 | -
Hexanoyl-CoA:acetyl-CoA C-acyltransferase | Acetyl-CoA + Hexanoyl-CoA ⇌ CoA + 3-Oxooctanoyl-CoA | cytosol | 2.3.1.16, 2.3.1.9 | PRDB01000001_1_454 or PRDB01000006_1_122 or PRDB01000007_1_12 or PRDB01000009_1_35 or PRDB01000015_1_96 | -
rxn03796 | CoA + Benzoyl acetyl-CoA ⇌ H+ + Acetyl-CoA + Benzoyl-CoA | cytosol | 2.3.1.16, 2.3.1.9 | PRDB01000001_1_454 or PRDB01000006_1_122 or PRDB01000007_1_12 or PRDB01000009_1_35 or PRDB01000015_1_96 | -
Acyl-CoA:acetyl-CoA C-acyltransferase | Acetyl-CoA + Acyl-CoA ⇌ CoA + 3-Oxoacyl-CoA | cytosol | 2.3.1.16, 2.3.1.9 | PRDB01000001_1_454 or PRDB01000006_1_122 or PRDB01000007_1_12 or PRDB01000009_1_35 or PRDB01000015_1_96 | -
Lauroyl-CoA:acetyl-CoA C-acyltransferase | Acetyl-CoA + Lauroyl-CoA ⇌ CoA + 3-Oxotetradecanoyl-CoA | cytosol | 2.3.1.16, 2.3.1.9 | PRDB01000001_1_454 or PRDB01000006_1_122 or PRDB01000007_1_12 or PRDB01000009_1_35 or PRDB01000015_1_96 | -
rxn07681 | Acetyl-CoA + OPC6-CoA ⇌ CoA + 3-Oxo-OPC8-CoA | cytosol | 2.3.1.16, 2.3.1.9 | PRDB01000001_1_454 or PRDB01000006_1_122 or PRDB01000007_1_12 or PRDB01000009_1_35 or PRDB01000015_1_96 | -
rxn07685 | Acetyl-CoA + OPC4-CoA ⇌ CoA + 3-Oxo-OPC6-CoA | cytosol | 2.3.1.16, 2.3.1.9 | PRDB01000001_1_454 or PRDB01000006_1_122 or PRDB01000007_1_12 or PRDB01000009_1_35 or PRDB01000015_1_96 | -
rxn07689 | Acetyl-CoA + (+)-7-Isojasmonic acid CoA ⇌ CoA + 3-Oxo-OPC4-CoA | cytosol | 2.3.1.16, 2.3.1.9 | PRDB01000001_1_454 or PRDB01000006_1_122 or PRDB01000007_1_12 or PRDB01000009_1_35 or PRDB01000015_1_96 | -
rxn07727 | Acetyl-CoA + (4Z,7Z,10Z,13Z,16Z,19Z)-Docosahexaenoyl-CoA ⇌ CoA + (6Z,9Z,12Z,15Z,18Z,21Z)-3-Oxotetracosahexa-6,9,12,15,18,21-enoyl-CoA | cytosol | 2.3.1.16, 2.3.1.9 | PRDB01000001_1_454 or PRDB01000006_1_122 or PRDB01000007_1_12 or PRDB01000009_1_35 or PRDB01000015_1_96 | -
rxn07743 | Acetyl-CoA + (4Z,7Z,10Z,13Z,16Z)-Docosapentaenoyl-CoA ⇌ CoA + (6Z,9Z,12Z,15Z,18Z)-3-Oxotetracosapenta-6,9,12,15,18-enoyl-CoA | cytosol | 2.3.1.16, 2.3.1.9 | PRDB01000001_1_454 or PRDB01000006_1_122 or PRDB01000007_1_12 or PRDB01000009_1_35 or PRDB01000015_1_96 | -
7-methyl-3-oxo-6-octenoyl-CoA:acetyl-CoA C-acyltransferase | CoA + 7-Methyl-3-oxo-6-octenoyl-CoA ⇌ Acetyl-CoA + 5-Methylhex-4-enoyl-CoA | cytosol | 2.3.1.16, 2.3.1.9 | PRDB01000001_1_454 or PRDB01000006_1_122 or PRDB01000007_1_12 or PRDB01000009_1_35 or PRDB01000015_1_96 | -
3-methylcrotonyl-CoA:acetyl-CoA C-acyltransferase | CoA + 5-Methyl-3-oxo-4-hexenoyl-CoA ⇌ H+ + Acetyl-CoA + Dimethylacryloyl-CoA | cytosol | 2.3.1.16, 2.3.1.9 | PRDB01000001_1_454 or PRDB01000006_1_122 or PRDB01000007_1_12 or PRDB01000009_1_35 or PRDB01000015_1_96 | -
3-ketoacyl-CoA thiolase | CoA + 3-Oxostearoyl-CoA → H+ + Acetyl-CoA + Palmitoyl-CoA | cytosol | 2.3.1.16, 2.3.1.9 | PRDB01000001_1_454 or PRDB01000006_1_122 or PRDB01000007_1_12 or PRDB01000009_1_35 or PRDB01000015_1_96 | -
3alpha,7alpha,12alpha-trihydroxy-5beta-cholanoyl-CoA:propanoyl-CoA C-acyltransferase | Propionyl-CoA + Choloyl-CoA ⇌ CoA + 3alpha,7alpha,12alpha-Trihydroxy-5beta-24-oxocholestanoyl-CoA | cytosol | 2.3.1.176 | PRDB01000001_1_454 or PRDB01000006_1_122 or PRDB01000007_1_12 or PRDB01000015_1_96 | -
acetyl-CoA C-acyltransferase, putative / 3-ketoacyl-CoA thiolase, putative | CoA + 3alpha,7alpha-Dihydroxy-5beta-24-oxocholestanoyl-CoA → Propionyl-CoA + Chenodeoxyglycocholoyl-CoA | cytosol | 2.3.1.16, 2.3.1.9 | PRDB01000001_1_454 or PRDB01000006_1_122 or PRDB01000007_1_12 or PRDB01000009_1_35 or PRDB01000015_1_96 | -
4,8,12-Trimethyltridecanoyl-CoA:propanoyl-CoA C2-4,8,12-trimethyltridecanoyltransferase | Propionyl-CoA + 4,8,12-Trimethyltridecanoyl-CoA ⇌ CoA + 3-Oxopristanoyl-CoA | cytosol | 2.3.1.176 | PRDB01000001_1_454 or PRDB01000006_1_122 or PRDB01000007_1_12 or PRDB01000015_1_96 | -
Propanoyl-CoA:acetyl-CoA C-acyltransferase | Propionyl-CoA + Chenodeoxycholoyl-CoA ⇌ CoA + 3alpha,7alpha-Dihydroxy-5beta-24-oxocholestanoyl-CoA | cytosol | 2.3.1.176 | PRDB01000001_1_454 or PRDB01000006_1_122 or PRDB01000007_1_12 or PRDB01000015_1_96 | -